One subsystem of AGORA2 Serratia marcescens LCT SM213, a genome-scale metabolic model of Serratia marcescens LCT SM213, version 2.01: 5 reactions and 4 genes.

reaction | equation | compartment | EC | gene rule | PMID
Propanoate:CoA ligase (AMP-forming) irreversible | ATP + proton + Propionate → Propinol adenylate + Diphosphate | cytosol | - | UUS_RS0102865 or UUS_RS0116695 | -
Propinol Adenylate:Coa Ligase (AMP-Forming) Ec:6.2.1.17 Ec:6.2.1.1 | Propinol adenylate + Coenzyme A ⇌ AMP + proton + Propanoyl-CoA | cytosol | 6.2.1.17 | UUS_RS0102865 or UUS_RS0116695 | -
ATP:(R)-Glycerate 3-Phosphotransferase Ec:2.7.1.31 | ATP + D-glycerate → 3-Phospho-D-glycerate + ADP + proton | cytosol | 2.7.1.31 | UUS_RS0112930 | -
Isocitrate:NADP+ Oxidoreductase (Decarboxylating) Ec:1.1.1.42 | Isocitrate + Nicotinamide adenine dinucleotide phosphate ⇌ oxalatosuccinate(3-) + proton + Nicotinamide adenine dinucleotide phosphate - reduced | cytosol | 1.1.1.42 | UUS_RS0108295 | -
Oxalosuccinate:NADP+ Oxidoreductase (Decarboxylating) Ec:1.1.1.42 | oxalatosuccinate(3-) + proton → 2-Oxoglutarate + Carbon dioxide | cytosol | 1.1.1.42 | UUS_RS0108295 | -

Subsystem: Unassigned